# Ribosome biogenesis in eukaryotes - Alteromonas mediterranea UM4b
KEGG pathway amad03008
Organism: Alteromonas mediterranea UM4b (Prokaryotes > Bacteria > other Gammaproteobacteria > Alteromonas)
Derived from the reference map by orthology, which does not show that the pathway is active here.
Class: Genetic Information Processing > Translation

## Genes
rnc (I636_13035): ribonuclease III [K03685; EC 3.1.26.3]
I636_02520: oligoribonuclease [K13288; EC 3.1.-.-]
